Biosynthesis of secondary metabolites in an organism or community that the file does not name (part 3 of 3)
Subsystem of workspaceSIIIKEstillAddingMetsAndMBs12thSep (franciscozorrilla/Chalmers-iGEM2018), a genome-scale metabolic model of an organism or community that the file does not name. It holds 503 reactions and 325 genes.

reaction | equation | compartment | EC | gene rule | PMID
L-asparaginase | H2O + L-asparagine → ammonium + L-aspartate | system | 3.5.1.1 | KQC44675.1 | -
aspartate kinase | ATP + L-aspartate → 4-phospho-L-aspartate + ADP | system | 2.7.2.4 | KQC44364.1 | -
aspartate-semialdehyde dehydrogenase | 4-phospho-L-aspartate + H+ + NADPH → L-aspartate 4-semialdehyde + NADP(+) + phosphate | system | 1.2.1.11 | KQC44820.1 | -
homoserine dehydrogenase (NADH) | H+ + L-aspartate 4-semialdehyde + NADH → L-homoserine + NAD | system | 1.1.1.3 | KQC42848.1 | -
homoserine kinase | ATP + L-homoserine → ADP + H+ + O-phospho-L-homoserine | system | 2.7.1.39 | KQC43548.1 | -
threonine synthase | H2O + O-phospho-L-homoserine → L-threonine + phosphate | system | 4.2.3.1 | KQC45228.1 | -
L-threonine deaminase | L-threonine → 2-oxobutanoate + ammonium | system | 4.3.1.17, 4.3.1.19 | KQC42822.1 or KQC43360.1 or KQC44400.1 or KQC45318.1 | -
threonine aldolase | L-threonine → acetaldehyde + L-glycine | system | 4.1.2.48 | KQC44272.1 | -
homoserine dehydrogenase (NADP) | H+ + L-aspartate 4-semialdehyde + NADPH → L-homoserine + NADP(+) | system | 1.1.1.3 | KQC42848.1 | -
L-aminoadipate-semialdehyde dehydrogenase (NADPH) | ATP + H+ + L-2-aminoadipate + NADPH → AMP + diphosphate + L-allysine + NADP(+) | system | 1.2.1.31, 1.2.1.95, 2.7.8.7 | KQC45525.1 and KQC44011.1 | -
shikimate kinase | ATP + shikimate → 3-phosphoshikimic acid + ADP + H+ | system | 1.1.1.25, 2.5.1.19, 2.7.1.71, 4.2.1.10, 4.2.3.4 | KQC44845.1 | -
transaldolase | glyceraldehyde 3-phosphate + sedoheptulose 7-phosphate ⇌ D-erythrose 4-phosphate + D-fructose 6-phosphate | system | 2.2.1.2 | KQC42432.1 or KQC43839.1 | -
transketolase 2 | D-erythrose 4-phosphate + D-xylulose 5-phosphate ⇌ D-fructose 6-phosphate + glyceraldehyde 3-phosphate | system | 2.2.1.1 | KQC40682.1 or KQC45526.1 | -
glucose-6-phosphate isomerase | D-glucose 6-phosphate ⇌ D-fructose 6-phosphate | system | 5.3.1.9 | KQC45597.1 | -
mannose-6-phosphate isomerase | D-mannose 6-phosphate ⇌ D-fructose 6-phosphate | system | 5.3.1.8 | KQC44313.1 | -
phosphofructokinase | ATP + D-fructose 6-phosphate → ADP + D-fructose 1,6-bisphosphate + H+ | system | 2.7.1.11 | (KQC43665.1 and KQC41955.1) or KQC41955.1 or KQC43665.1 | -
fructose-bisphosphatase | D-fructose 1,6-bisphosphate + H2O → D-fructose 6-phosphate + phosphate | system | 3.1.3.11 | KQC42453.1 | -
glyceraldehyde-3-phosphate dehydrogenase | glyceraldehyde 3-phosphate + NAD + phosphate ⇌ 1,3-bisphospho-D-glycerate + H+ + NADH | system | 1.2.1.12 | KQC42965.1 or KQC43016.1 or KQC43708.1 | -
diphosphoglyceromutase | 1,3-bisphospho-D-glycerate ⇌ 2,3-bisphospho-D-glyceric acid + H+ | system | 5.4.2.11 | KQC41188.1 or KQC42765.1 or KQC44984.1 | -
phosphoglycerate kinase | 1,3-bisphospho-D-glycerate + ADP ⇌ 3-phosphonato-D-glycerate(3-) + ATP | system | 2.7.2.3 | KQC45261.1 | -
phosphoglycerate mutase | 3-phosphonato-D-glycerate(3-) ⇌ 2-phospho-D-glyceric acid | system | 5.4.2.11 | KQC41188.1 or KQC42765.1 or KQC44984.1 | -
transketolase 1 | D-xylulose 5-phosphate + ribose-5-phosphate ⇌ glyceraldehyde 3-phosphate + sedoheptulose 7-phosphate | system | 2.2.1.1 | KQC40682.1 or KQC45526.1 | -
triose-phosphate isomerase | dihydroxyacetone phosphate ⇌ glyceraldehyde 3-phosphate | system | 5.3.1.1 | KQC44925.1 | -
phosphofructokinase (s7p) | ATP + sedoheptulose 7-phosphate → ADP + H+ + sedoheptulose 1,7-bisphosphate | system | 2.7.1.11 | (KQC43665.1 and KQC41955.1) or KQC41955.1 or KQC43665.1 | -
sedoheptulose bisphosphatase | sedoheptulose 1,7-bisphosphate → phosphate + sedoheptulose 7-phosphate | system | 3.1.3.37 | KQC42591.1 | -
dihydroxyacetone phosphate acyltransferase (16:1), ER membrane | dihydroxyacetone phosphate + palmitoleoyl-CoA(4-) → coenzyme A + acylglycerone phosphate (16:1) | system | 2.3.1.15, 2.3.1.42 | KQC42568.1 or KQC45408.1 or KQC45409.1 | -
dihydroxyacetone phosphate acyltransferase (18:1), ER membrane | dihydroxyacetone phosphate + oleoyl-CoA → coenzyme A + acylglycerone phosphate (18:1) | system | 2.3.1.15, 2.3.1.42 | KQC42568.1 or KQC45408.1 | -
glycerol-3-phosphate acyltransferase (16:1), ER membrane | glycerol 3-phosphate + palmitoleoyl-CoA(4-) → coenzyme A + 1-acyl-sn-glycerol 3-phosphate (16:1) | system | 2.3.1.15, 2.3.1.42 | KQC42568.1 or KQC45408.1 or KQC45409.1 | -
1-acyl-sn-glycerol-3-phosphate acyltransferase (1-16:1, 2-16:1), ER membrane | palmitoleoyl-CoA(4-) + 1-acyl-sn-glycerol 3-phosphate (16:1) → coenzyme A + phosphatidate (1-16:1, 2-16:1) | system | 2.3.1.23, 2.3.1.51 | KQC40985.1 | -
1-acyl-sn-glycerol-3-phosphate acyltransferase (1-16:1, 2-18:1), ER membrane | oleoyl-CoA + 1-acyl-sn-glycerol 3-phosphate (16:1) → coenzyme A + phosphatidate (1-16:1, 2-18:1) | system | 2.3.1.23, 2.3.1.51, 3.1.1.3 | KQC40985.1 or KQC41069.1 or KQC42546.1 or KQC45008.1 | -
glycerol-3-phosphate acyltransferase (18:1), ER membrane | glycerol 3-phosphate + oleoyl-CoA → coenzyme A + 1-acyl-sn-glycerol 3-phosphate (18:1) | system | 2.3.1.15, 2.3.1.42 | KQC42568.1 or KQC45408.1 | -
1-acyl-sn-glycerol-3-phosphate acyltransferase (1-18:1, 2-16:1), ER membrane | palmitoleoyl-CoA(4-) + 1-acyl-sn-glycerol 3-phosphate (18:1) → coenzyme A + phosphatidate (1-18:1, 2-16:1) | system | 2.3.1.23, 2.3.1.51 | KQC40985.1 | -
1-acyl-sn-glycerol-3-phosphate acyltransferase (1-18:1, 2-18:1), ER membrane | oleoyl-CoA + 1-acyl-sn-glycerol 3-phosphate (18:1) → coenzyme A + phosphatidate (1-18:1, 2-18:1) | system | 2.3.1.23, 2.3.1.51, 3.1.1.3 | KQC40985.1 or KQC41069.1 or KQC42546.1 or KQC45008.1 | -
ATP phosphoribosyltransferase | ATP + PRPP → 5-phosphoribosyl-ATP + diphosphate | system | 2.4.2.17 | KQC44367.1 | -
phosphoribosyl-ATP pyrophosphatase | 5-phosphoribosyl-ATP + H2O → 1-(5-phosphoribosyl)-5'-AMP + diphosphate + H+ | system | 1.1.1.23, 3.5.4.19, 3.6.1.31 | KQC45289.1 | -
phosphoribosyl-AMP cyclohydrolase | 1-(5-phosphoribosyl)-5'-AMP + H2O → 1-(5-phospho-D-ribosyl)-5-[(5-phospho-D-ribosylamino)methylideneamino]imidazole-4-carboxamide | system | 1.1.1.23, 3.5.4.19, 3.6.1.31 | KQC45289.1 | -
1-(5-phosphoribosyl)-5-[(5-phosphoribosylamino)methylideneamino)imidazole-4-carboxamide isomerase | 1-(5-phospho-D-ribosyl)-5-[(5-phospho-D-ribosylamino)methylideneamino]imidazole-4-carboxamide → 5-[(5-phospho-1-deoxy-D-ribulos-1-ylamino)methylideneamino]-1-(5-phospho-D-ribosyl)imidazole-4-carboxamide | system | 5.3.1.16 | KQC43228.1 or KQC43234.1 | -
Imidazole-glycerol-3-phosphate synthase | 5-[(5-phospho-1-deoxy-D-ribulos-1-ylamino)methylideneamino]-1-(5-phospho-D-ribosyl)imidazole-4-carboxamide + L-glutamine → AICAR + D-erythro-1-(imidazol-4-yl)glycerol 3-phosphate + H+ + L-glutamate | system | 2.4.2.-, 4.1.3.- | KQC45644.1 | -
imidazoleglycerol-phosphate dehydratase | D-erythro-1-(imidazol-4-yl)glycerol 3-phosphate → 3-(imidazol-4-yl)-2-oxopropyl dihydrogen phosphate + H2O | system | 4.2.1.19 | KQC40961.1 | -
guanine phosphoribosyltransferase | guanine + PRPP → diphosphate + GMP | system | 2.4.2.8 | KQC42855.1 or KQC44601.1 | -
hypoxanthine phosphoribosyltransferase (Hypoxanthine) | hypoxanthine + PRPP → diphosphate + IMP | system | 2.4.2.8 | KQC42855.1 or KQC44601.1 | -
phosphoribosylpyrophosphate amidotransferase | H2O + L-glutamine + PRPP → 5-phosphoribosylamine + diphosphate + L-glutamate | system | 2.4.2.14 | KQC42045.1 | -
ribulose 5-phosphate 3-epimerase | D-ribulose 5-phosphate ⇌ D-xylulose 5-phosphate | system | 5.1.3.1 | KQC43079.1 | -
squalene epoxidase (NAD) | H+ + NADH + oxygen + squalene → (S)-2,3-epoxysqualene + H2O + NAD | system | 1.14.14.17 | KQC43721.1 | -
lanosterol synthase | (S)-2,3-epoxysqualene → lanosterol | system | 5.4.99.7 | KQC43501.1 | -
cytochrome P450 lanosterol 14-alpha-demethylase (NADP) | 2 H+ + lanosterol + 3 NADPH + 3 oxygen → 4,4-dimethyl-5alpha-cholesta-8,14,24-trien-3beta-ol + formate + 4 H2O + 3 NADP(+) | system | 1.14.13.70, 1.6.2.4 | KQC43566.1 and KQC43530.1 | -
C-14 sterol reductase | 4,4-dimethyl-5alpha-cholesta-8,14,24-trien-3beta-ol + H+ + NADPH → 14-demethyllanosterol + NADP(+) | system | 1.3.1.70 | KQC41594.1 | -
squalene epoxidase (NADP) | H+ + NADPH + oxygen + squalene → (S)-2,3-epoxysqualene + H2O + NADP(+) | system | 1.14.14.17 | KQC43721.1 | -
isopentenyl-diphosphate D-isomerase | isopentenyl diphosphate ⇌ prenyl diphosphate(3-) | system | 5.3.3.2 | KQC40515.1 or KQC45842.1 | -
mevalonate kinase (gtp) | (R)-mevalonate + GTP → (R)-5-phosphomevalonic acid + GDP + H+ | system | 2.7.1.36 | KQC41958.1 | -
mevalonate kinase (UTP) | (R)-mevalonate + UTP → (R)-5-phosphomevalonic acid + H+ + UDP | system | 2.7.1.36 | KQC41958.1 | -
acetyl-CoA C-acyltransferase (acetyl-CoA) | acetoacetyl-CoA + coenzyme A → 2 acetyl-CoA | system | 2.3.1.16 | KQC43355.1 | -
4-hydroxy-L-threonine synthase | 4-(phosphonooxy)-L-threonine + H2O → 4-hydroxy-L-threonine + phosphate | system | 4.2.3.1 | KQC45228.1 | -
acetyl-CoA C-acyltransferase (octanoyl-CoA) | 3-oxodecanoyl-CoA + coenzyme A → acetyl-CoA + octanoyl-CoA | system | 2.3.1.16 | KQC43355.1 | -
peroxisomal acyl-CoA thioesterase | H2O + octanoyl-CoA → coenzyme A + H+ + octanoate | system | 3.1.2.2 | KQC42956.1 | -
acyl-CoA oxidase (octanoyl-CoA) | octanoyl-CoA + oxygen → hydrogen peroxide + trans-oct-2-enoyl-CoA | system | 1.3.3.6 | KQC44054.1 | -
acetyl-CoA C-acyltransferase (decanoyl-CoA) | 3-oxolauroyl-CoA + coenzyme A → acetyl-CoA + decanoyl-CoA | system | 2.3.1.16 | KQC43355.1 | -
acyl-CoA oxidase (decanoyl-CoA) | decanoyl-CoA + oxygen → hydrogen peroxide + trans-dec-2-enoyl-CoA | system | 1.3.3.6 | KQC44054.1 | -
peroxisomal acyl-CoA thioesterase | decanoyl-CoA + H2O → coenzyme A + decanoate + H+ | system | 3.1.2.2 | KQC42956.1 | -
adenosine monophosphate deaminase | AMP + H+ + H2O → ammonium + IMP | system | 3.5.4.6 | KQC41736.1 | -
adenylate kinase | AMP + ATP → 2 ADP | system | 2.7.4.10, 2.7.4.3 | KQC44227.1 or KQC44757.1 or KQC45113.1 | -
adenylate kinase (GTP) | AMP + GTP ⇌ ADP + GDP | system | 2.7.4.10 | KQC44227.1 or KQC44757.1 | -
aldehyde dehydrogenase (2-phenylethanol, NAD) | H+ + NADH + phenylacetaldehyde → 2-phenylethanol + NAD | system | 1.1.1.-, 1.1.1.1, 1.1.1.284 | KQC41216.1 or KQC41839.1 or KQC42048.1 or KQC44098.1 or KQC45115.1 or KQC45551.1 | -
aldehyde dehydrogenase (2-phenylethanol, NADP) | H+ + NADPH + phenylacetaldehyde → 2-phenylethanol + NADP(+) | system | 1.1.1.2 | KQC42065.1 or KQC45188.1 | -
aldehyde dehydrogenase (3-aminopropanal, NAD) | 3-aminopropanal + H2O + NAD → beta-alanine + 2 H+ + NADH | system | 1.2.1.3 | KQC40567.1 or KQC40810.1 or KQC41864.1 or KQC41919.1 or KQC41920.1 or KQC44387.1 | -
aldehyde dehydrogenase (phenylacetaldehyde, NAD) | H2O + NAD + phenylacetaldehyde → 2 H+ + NADH + phenylacetic acid | system | 1.2.1.3 | KQC40567.1 or KQC40810.1 or KQC41919.1 or KQC41920.1 or KQC44387.1 | -
Aminobutyraldehyde dehydrogenase | 4-aminobutanal + H2O + NAD → gamma-aminobutyrate + 2 H+ + NADH | system | 1.2.1.5 | KQC40567.1 or KQC40810.1 or KQC41919.1 or KQC41920.1 or KQC44387.1 | -
C-5 sterol desaturase | episterol + H+ + NADPH + oxygen → ergosta-5,7,24(28)-trien-3beta-ol + 2 H2O + NADP(+) | system | 1.14.19.20 | KQC42180.1 | -
catalase | 2 hydrogen peroxide → 2 H2O + oxygen | system | 1.11.1.6 | KQC43801.1 or KQC44730.1 | -
cysteine synthase | hydrogen sulfide + O-acetyl-L-serine → acetate + H+ + L-cysteine | system | 2.5.1.47, 2.5.1.49 | KQC42387.1 | -
cystathionine gamma-synthase | L-cysteine + O-acetyl-L-homoserine → acetate + H+ + L-cystathionine | system | 2.5.1.48 | KQC41692.1 or KQC42079.1 or KQC42858.1 | -
cystathionine b-lyase | H2O + L-cystathionine → ammonium + L-homocysteine + pyruvate | system | 4.4.1.8 | KQC44037.1 or KQC44105.1 | -
5-methyltetrahydropteroyltriglutamate-homocysteine S-methyltransferase | 5-methyltetrahydropteroyltri-L-glutamic acid + L-homocysteine → L-methionine + tetrahydropteroyltri-L-glutamic acid | system | 2.1.1.14 | KQC44406.1 | -
methionine adenosyltransferase | ATP + H2O + L-methionine → diphosphate + phosphate + S-adenosyl-L-methionine | system | 2.5.1.6 | KQC42287.1 or KQC44508.1 | -
homocysteine S-methyltransferase | L-homocysteine + S-adenosyl-L-methionine → H+ + L-methionine + S-adenosyl-L-homocysteine | system | 2.1.1.10 | KQC40372.1 or KQC42067.1 or KQC42076.1 | -
S-adenosyl-L-methionine:3-hexaprenyl-4,5-dihydroxylate O-methyltransferase | 3-hexaprenyl-4,5-dihydroxybenzoic acid + S-adenosyl-L-methionine → 3-hexaprenyl-4-hydroxy-5-methoxybenzoic acid + H+ + S-adenosyl-L-homocysteine | system | 1.14.13.-, 2.1.1.114, 2.1.1.201, 2.1.1.64, 2.7.-.- | KQC44776.1 and KQC43980.1 and KQC43651.1 and KQC42305.1 and KQC41668.1 and KQC41227.1 and KQC41031.1 | -
S-adenosyl-methionine delta-24-sterol-c-methyltransferase | S-adenosyl-L-methionine + zymosterol → fecosterol + H+ + S-adenosyl-L-homocysteine | system | 2.1.1.41 | KQC41761.1 | -
methionine synthase | 5-methyltetrahydrofolate + L-homocysteine → H+ + L-methionine + THF | system | 2.1.1.14 | KQC44406.1 | -
formaldehyde dehydrogenase | formaldehyde + glutathione + NAD → H+ + NADH + S-formylglutathione | system | 1.1.1.-, 1.1.1.1, 1.1.1.284 | KQC45115.1 | -
glucan 1,4-alpha-glucosidase | glycogen + H2O → D-glucose | system | 2.4.1.25, 3.2.1.3, 3.2.1.33 | KQC40775.1 or KQC43300.1 | -
hexokinase (D-glucose:ATP) | ATP + D-glucose → ADP + D-glucose 6-phosphate + H+ | system | 2.7.1.1, 2.7.1.2 | KQC42513.1 or KQC44095.1 or KQC44107.1 or KQC44498.1 or KQC45299.1 | -
phosphoglucomutase | D-glucose 6-phosphate ⇌ D-glucose 1-phosphate | system | 5.4.2.2 | KQC41859.1 or KQC42744.1 | -
glutamate-5-semialdehyde dehydrogenase | H+ + L-gamma-glutamyl phosphate + NADPH → L-glutamic 5-semialdehyde + NADP(+) + phosphate | system | 1.2.1.41 | KQC40854.1 | -
glycogen phosphorylase | glycogen + phosphate → D-glucose 1-phosphate | system | 2.4.1.1 | KQC40753.1 | -
GTP cyclohydrolase II | GTP + 3 H2O → 2,5-diamino-4-hydroxy-6-(5-phosphoribosylamino)pyrimidine + diphosphate + formate + 2 H+ | system | 3.5.4.25 | KQC45387.1 | -
hexokinase (D-mannose:ATP) | ATP + D-mannose → ADP + D-mannose 6-phosphate + H+ | system | 2.7.1.1 | KQC42513.1 or KQC44095.1 or KQC44107.1 or KQC44498.1 or KQC45299.1 | -
phosphomannomutase | D-mannose 1-phosphate ⇌ D-mannose 6-phosphate | system | 5.4.2.8 | KQC44199.1 | -
itaconate-CoA ligase (ADP-forming) | ATP + coenzyme A + itaconate ⇌ ADP + itaconyl-CoA + phosphate | system | 6.2.1.5 | KQC43662.1 and KQC41016.1 | -
L-allo-threonine aldolase | L-allothreonine → acetaldehyde + L-glycine | system | 4.1.2.48 | KQC44272.1 | -
L-hydroxyproline reductase (NADP) | 1-pyrroline-3-hydroxy-5-carboxylic acid + 2 H+ + NADPH → L-proline + NADP(+) | system | 1.5.1.2 | KQC44335.1 | -
proline oxidase (NAD) | FAD + L-proline → 1-pyrroline-5-carboxylate + FADH2 | system | 1.5.5.2 | KQC42261.1 | -
pyrroline-5-carboxylate reductase | 1-pyrroline-5-carboxylate + 2 H+ + NADPH → L-proline + NADP(+) | system | 1.5.1.2 | KQC44335.1 | -
L-serine deaminase | L-serine → ammonium + pyruvate | system | 4.3.1.17, 4.3.1.19 | KQC43360.1 or KQC45318.1 | -
mannose-1-phosphate guanylyltransferase | D-mannose 1-phosphate + GTP + H+ → diphosphate + GDP-alpha-D-mannose | system | 2.7.7.13 | KQC45011.1 | -
methylisocitrate lyase | (2S,3R)-3-hydroxybutane-1,2,3-tricarboxylic acid → pyruvate + succinate | system | 4.1.3.30 | KQC40627.1 or KQC44379.1 | -
nucleoside diphosphate kinase | ATP + dADP → ADP + dATP | system | 2.7.4.6 | KQC42691.1 | -
nucleoside diphosphate kinase | ATP + dCDP → ADP + dCTP | system | 2.7.4.6 | KQC42691.1 | -
nucleoside diphosphate kinase | ATP + dGDP → ADP + dGTP | system | 2.7.4.6 | KQC42691.1 | -
nucleoside diphosphate kinase | ATP + dTDP → ADP + dTTP | system | 2.7.4.6 | KQC42691.1 | -
nucleoside diphosphate kinase | ATP + GDP → ADP + GTP | system | 2.7.4.6 | KQC42691.1 | -
nucleoside diphosphate kinase | ATP + IDP → ADP + ITP | system | 2.7.4.6 | KQC42691.1 | -
nucleoside diphosphate kinase | ATP + dIDP ⇌ ADP + dITP | system | 2.7.4.6 | KQC42691.1 | -
nucleoside diphosphate kinase | ATP + dUDP ⇌ ADP + dUTP | system | 2.7.4.6 | KQC42691.1 | -
nucleoside-diphosphate kinase (ATP:UDP) | ATP + UDP → ADP + UTP | system | 2.7.4.6 | KQC42691.1 | -
O-acetylhomoserine (thiol)-lyase | methanethiol + O-acetyl-L-homoserine → acetate + H+ + L-methionine | system | 2.5.1.47, 2.5.1.49 | KQC42387.1 | -
O-acetylhomoserine (thiol)-lyase | hydrogen sulfide + O-acetyl-L-homoserine → acetate + H+ + L-homocysteine | system | 2.5.1.47, 2.5.1.49 | KQC42387.1 | -
purine-nucleoside phosphorylase | nicotinamide ribose + phosphate → alpha-D-ribose 1-phosphate(2-) + H+ + nicotinamide | system | 2.4.2.1, 2.4.2.28, 3.2.2.3 | KQC44600.1 and KQC42144.1 and KQC42311.1 | -
guanosine phosphorylase | guanosine + phosphate ⇌ alpha-D-ribose 1-phosphate(2-) + guanine | system | 2.4.2.1 | KQC42311.1 | -
inosine phosphorylase | inosine + phosphate ⇌ alpha-D-ribose 1-phosphate(2-) + hypoxanthine | system | 2.4.2.1 | KQC42311.1 | -
tetrahydrofolate aminomethyltransferase | 5,10-methenyl-THF + H2O → 5-formyltetrahydrofolic acid + H+ | system | 1.4.4.2, 1.8.1.4, 2.1.2.10 | (KQC45714.1 and KQC44949.1 and KQC40606.1) or (KQC44174.1 and KQC41939.1) | -
UDPglucose 4-epimerase | UDP-D-glucose ⇌ UDP-D-galactose | system | 5.1.3.2, 5.1.3.3 | KQC41284.1 or KQC43368.1 or KQC45436.1 | -
peroxisomal acyl-CoA thioesterase (16:1) | H2O + palmitoleoyl-CoA(4-) → coenzyme A + H+ + palmitoleate | system | 3.1.2.2 | KQC42956.1 | -
peroxisomal acyl-CoA thioesterase (18:1) | H2O + oleoyl-CoA → coenzyme A + H+ + oleate | system | 3.1.2.2 | KQC42956.1 | -
acyl-CoA oxidase (palmitoleoyl-CoA) | oxygen + palmitoleoyl-CoA(4-) → hydrogen peroxide + trans-2,cis-9-hexadecadienoyl-CoA | system | 1.3.3.6 | KQC44054.1 | -
acyl-CoA oxidase (oleoyl-CoA) | oleoyl-CoA + oxygen → hydrogen peroxide + trans-2,cis-9-octadecadienoyl-CoA | system | 1.3.3.6 | KQC44054.1 | -
acetyl-CoA C-acyltransferase (butanoyl-CoA) | coenzyme A + 3-oxohexanoyl-CoA → acetyl-CoA + butanoyl-CoA | system | 2.3.1.16 | KQC43355.1 | -
peroxisomal acyl-CoA thioesterase (4:0) | H2O + butanoyl-CoA → coenzyme A + H+ + butyrate | system | 3.1.2.2 | KQC42956.1 | -
acyl-CoA oxidase (butanoyl-CoA) | oxygen + butanoyl-CoA → hydrogen peroxide + but-2-enoyl-CoA | system | 1.3.3.6 | KQC44054.1 | -
acetyl-CoA C-acyltransferase (hexanoyl-CoA) | coenzyme A + 3-oxooctanoyl-CoA → acetyl-CoA + hexanoyl-CoA | system | 2.3.1.16 | KQC43355.1 | -
peroxisomal acyl-CoA thioesterase (6:0) | H2O + hexanoyl-CoA → coenzyme A + H+ + hexanoate | system | 3.1.2.2 | KQC42956.1 | -
acyl-CoA oxidase (hexanoyl-CoA) | oxygen + hexanoyl-CoA → hydrogen peroxide + trans-hex-2-enoyl-CoA | system | 1.3.3.6 | KQC44054.1 | -
acetyl-CoA C-acyltransferase (cis-tetradec-7-enoyl-CoA) | coenzyme A + 3-oxo-cis-hexadec-9-enoyl-CoA → acetyl-CoA + cis-tetradec-7-enoyl-CoA | system | 2.3.1.16 | KQC43355.1 | -
acyl-CoA oxidase (cis-tetradec-7-enoyl-CoA) | oxygen + cis-tetradec-7-enoyl-CoA → hydrogen peroxide + trans-2,cis-7-tetradecadienoyl-CoA | system | 1.3.3.6 | KQC44054.1 | -
acetyl-CoA C-acyltransferase (cis-dodec-5-enoyl-CoA) | coenzyme A + 3-oxo-cis-tetradec-7-enoyl-CoA → acetyl-CoA + cis-dodec-5-enoyl-CoA | system | 2.3.1.16 | KQC43355.1 | -
acyl-CoA oxidase (cis-dodec-5-enoyl-CoA) | oxygen + cis-dodec-5-enoyl-CoA → hydrogen peroxide + trans-2,cis-5-dodecadienoyl-CoA | system | 1.3.3.6 | KQC44054.1 | -
acetyl-CoA C-acyltransferase (cis-dec-3-enoyl-CoA) | coenzyme A + 3-oxo-cis-dodec-5-enoyl-CoA → acetyl-CoA + cis-dec-3-enoyl-CoA | system | 2.3.1.16 | KQC43355.1 | -
acetyl-CoA C-acyltransferase (cis-hexadec-7-enoyl-CoA) | coenzyme A + 3-oxo-cis-octadec-9-enoyl-CoA → acetyl-CoA + cis-hexadec-7-enoyl-CoA | system | 2.3.1.16 | KQC43355.1 | -
acyl-CoA oxidase (cis-hexadec-7-enoyl-CoA) | oxygen + cis-hexadec-7-enoyl-CoA → hydrogen peroxide + trans-2,cis-7-hexadecadienoyl-CoA | system | 1.3.3.6 | KQC44054.1 | -
acetyl-CoA C-acyltransferase (cis-tetradec-5-enoyl-CoA) | coenzyme A + 3-oxo-cis-hexadec-7-enoyl-CoA → acetyl-CoA + cis-tetradec-5-enoyl-CoA | system | 2.3.1.16 | KQC43355.1 | -
acyl-CoA oxidase (cis-tetradec-5-enoyl-CoA) | oxygen + cis-tetradec-5-enoyl-CoA → hydrogen peroxide + trans-2,cis-5-tetradecadienoyl-CoA | system | 1.3.3.6 | KQC44054.1 | -
acetyl-CoA C-acyltransferase (cis-dodec-3-enoyl-CoA) | coenzyme A + 3-oxo-cis-tetradec-5-enoyl-CoA → acetyl-CoA + cis-dodec-3-enoyl-CoA | system | 2.3.1.16 | KQC43355.1 | -
DGPP phosphatase (1-16:0, 2-16:1), vacuolar membrane | H2O + 1,2-diacylglycerol 3-diphosphate (1-16:0, 2-16:1) → H+ + phosphate + phosphatidate (1-16:0, 2-16:1) | system | 3.1.3.-, 3.1.3.4, 3.1.3.81 | KQC44507.1 or KQC44708.1 | -
DGPP phosphatase (1-16:1, 2-16:1), vacuolar membrane | H2O + 1,2-diacylglycerol 3-diphosphate (1-16:1, 2-16:1) → H+ + phosphate + phosphatidate (1-16:1, 2-16:1) | system | 3.1.3.-, 3.1.3.4, 3.1.3.81 | KQC44507.1 or KQC44708.1 | -
DGPP phosphatase (1-18:0, 2-16:1), vacuolar membrane | H2O + 1,2-diacylglycerol 3-diphosphate (1-18:0, 2-16:1) → H+ + phosphate + phosphatidate (1-18:0, 2-16:1) | system | 3.1.3.-, 3.1.3.4, 3.1.3.81 | KQC44507.1 or KQC44708.1 | -
DGPP phosphatase (1-18:1, 2-16:1), vacuolar membrane | H2O + 1,2-diacylglycerol 3-diphosphate (1-18:1, 2-16:1) → H+ + phosphate + phosphatidate (1-18:1, 2-16:1) | system | 3.1.3.-, 3.1.3.4, 3.1.3.81 | KQC44507.1 or KQC44708.1 | -
DGPP phosphatase (1-16:0, 2-18:1), vacuolar membrane | H2O + 1,2-diacylglycerol 3-diphosphate (1-16:0, 2-18:1) → H+ + phosphate + phosphatidate (1-16:0, 2-18:1) | system | 3.1.3.-, 3.1.3.4, 3.1.3.81 | KQC44507.1 or KQC44708.1 | -
DGPP phosphatase (1-16:1, 2-18:1), vacuolar membrane | H2O + 1,2-diacylglycerol 3-diphosphate (1-16:1, 2-18:1) → H+ + phosphate + phosphatidate (1-16:1, 2-18:1) | system | 3.1.3.-, 3.1.3.4, 3.1.3.81 | KQC44507.1 or KQC44708.1 | -
DGPP phosphatase (1-18:0, 2-18:1), vacuolar membrane | H2O + 1,2-diacylglycerol 3-diphosphate (1-18:0, 2-18:1) → H+ + phosphate + phosphatidate (1-18:0, 2-18:1) | system | 3.1.3.-, 3.1.3.4, 3.1.3.81 | KQC44507.1 or KQC44708.1 | -
DGPP phosphatase (1-18:1, 2-18:1), vacuolar membrane | H2O + 1,2-diacylglycerol 3-diphosphate (1-18:1, 2-18:1) → H+ + phosphate + phosphatidate (1-18:1, 2-18:1) | system | 3.1.3.-, 3.1.3.4, 3.1.3.81 | KQC44507.1 or KQC44708.1 | -
TAG lipase (1-16:0, 2-16:1, 3-16:0), lipid particle | H2O + triglyceride (1-16:0, 2-16:1, 3-16:0) → H+ + palmitate + diglyceride (1-16:0, 2-16:1) | system | 3.1.1.-, 3.1.1.3 | KQC41069.1 or KQC42058.1 or KQC42546.1 or KQC45218.1 or KQC45605.1 | -
TAG lipase (1-16:0, 2-16:1, 3-16:1), lipid particle | H2O + triglyceride (1-16:0, 2-16:1, 3-16:1) → H+ + palmitoleate + diglyceride (1-16:0, 2-16:1) | system | 3.1.1.-, 3.1.1.3 | KQC41069.1 or KQC42058.1 or KQC42546.1 or KQC45605.1 | -
TAG lipase (1-16:0, 2-16:1, 3-18:0), lipid particle | H2O + triglyceride (1-16:0, 2-16:1, 3-18:0) → H+ + stearate + diglyceride (1-16:0, 2-16:1) | system | 3.1.1.-, 3.1.1.3 | KQC41069.1 or KQC42058.1 or KQC42546.1 or KQC45605.1 | -
TAG lipase (1-16:0, 2-16:1, 3-18:1), lipid particle | H2O + triglyceride (1-16:0, 2-16:1, 3-18:1) → H+ + oleate + diglyceride (1-16:0, 2-16:1) | system | 3.1.1.-, 3.1.1.3 | KQC41069.1 or KQC42058.1 or KQC42546.1 or KQC45605.1 | -
TAG lipase (1-16:1, 2-16:1, 3-16:0), lipid particle | H2O + triglyceride (1-16:1, 2-16:1, 3-16:0) → H+ + palmitate + diglyceride (1-16:1, 2-16:1) | system | 3.1.1.-, 3.1.1.3 | KQC41069.1 or KQC42058.1 or KQC42546.1 or KQC45605.1 | -
TAG lipase (1-16:1, 2-16:1, 3-16:1), lipid particle | H2O + triglyceride (1-16:1, 2-16:1, 3-16:1) → H+ + palmitoleate + diglyceride (1-16:1, 2-16:1) | system | 3.1.1.-, 3.1.1.3 | KQC41069.1 or KQC42058.1 or KQC42546.1 or KQC45605.1 | -
TAG lipase (1-16:1, 2-16:1, 3-18:0), lipid particle | H2O + triglyceride (1-16:1, 2-16:1, 3-18:0) → H+ + stearate + diglyceride (1-16:1, 2-16:1) | system | 3.1.1.-, 3.1.1.3 | KQC41069.1 or KQC42058.1 or KQC42546.1 or KQC45605.1 | -
TAG lipase (1-16:1, 2-16:1, 3-18:1), lipid particle | H2O + triglyceride (1-16:1, 2-16:1, 3-18:1) → H+ + oleate + diglyceride (1-16:1, 2-16:1) | system | 3.1.1.-, 3.1.1.3 | KQC41069.1 or KQC42058.1 or KQC42546.1 or KQC45605.1 | -
TAG lipase (1-18:0, 2-16:1, 3-16:0), lipid particle | H2O + triglyceride (1-18:0, 2-16:1, 3-16:0) → H+ + palmitate + diglyceride (1-18:0, 2-16:1) | system | 3.1.1.-, 3.1.1.3 | KQC41069.1 or KQC42058.1 or KQC42546.1 or KQC45605.1 | -
TAG lipase (1-18:0, 2-16:1, 3-16:1), lipid particle | H2O + triglyceride (1-18:0, 2-16:1, 3-16:1) → H+ + palmitoleate + diglyceride (1-18:0, 2-16:1) | system | 3.1.1.-, 3.1.1.3 | KQC41069.1 or KQC42058.1 or KQC42546.1 or KQC45605.1 | -
TAG lipase (1-18:0, 2-16:1, 3-18:0), lipid particle | H2O + triglyceride (1-18:0, 2-16:1, 3-18:0) → H+ + stearate + diglyceride (1-18:0, 2-16:1) | system | 3.1.1.-, 3.1.1.3 | KQC41069.1 or KQC42058.1 or KQC42546.1 or KQC45605.1 | -
TAG lipase (1-18:0, 2-16:1, 3-18:1), lipid particle | H2O + triglyceride (1-18:0, 2-16:1, 3-18:1) → H+ + oleate + diglyceride (1-18:0, 2-16:1) | system | 3.1.1.-, 3.1.1.3 | KQC41069.1 or KQC42058.1 or KQC42546.1 or KQC45605.1 | -
TAG lipase (1-18:1, 2-16:1, 3-16:0), lipid particle | H2O + triglyceride (1-18:1, 2-16:1, 3-16:0) → H+ + palmitate + diglyceride (1-18:1, 2-16:1) | system | 3.1.1.-, 3.1.1.3 | KQC41069.1 or KQC42058.1 or KQC42546.1 or KQC45605.1 | -
TAG lipase (1-18:1, 2-16:1, 3-16:1), lipid particle | H2O + triglyceride (1-18:1, 2-16:1, 3-16:1) → H+ + palmitoleate + diglyceride (1-18:1, 2-16:1) | system | 3.1.1.-, 3.1.1.3 | KQC41069.1 or KQC42058.1 or KQC42546.1 or KQC45605.1 | -
TAG lipase (1-18:1, 2-16:1, 3-18:0), lipid particle | H2O + triglyceride (1-18:1, 2-16:1, 3-18:0) → H+ + stearate + diglyceride (1-18:1, 2-16:1) | system | 3.1.1.-, 3.1.1.3 | KQC41069.1 or KQC42058.1 or KQC42546.1 or KQC45605.1 | -
TAG lipase (1-18:1, 2-16:1, 3-18:1), lipid particle | H2O + triglyceride (1-18:1, 2-16:1, 3-18:1) → H+ + oleate + diglyceride (1-18:1, 2-16:1) | system | 3.1.1.-, 3.1.1.3 | KQC41069.1 or KQC42058.1 or KQC42546.1 or KQC45605.1 | -
TAG lipase (1-16:0, 2-18:1, 3-16:0), lipid particle | H2O + triglyceride (1-16:0, 2-18:1, 3-16:0) → H+ + palmitate + diglyceride (1-16:0, 2-18:1) | system | 3.1.1.-, 3.1.1.3 | KQC41069.1 or KQC42058.1 or KQC42546.1 or KQC45605.1 | -
TAG lipase (1-16:0, 2-18:1, 3-16:1), lipid particle | H2O + triglyceride (1-16:0, 2-18:1, 3-16:1) → H+ + palmitoleate + diglyceride (1-16:0, 2-18:1) | system | 3.1.1.-, 3.1.1.3 | KQC41069.1 or KQC42058.1 or KQC42546.1 or KQC45605.1 | -
TAG lipase (1-16:0, 2-18:1, 3-18:0), lipid particle | H2O + triglyceride (1-16:0, 2-18:1, 3-18:0) → H+ + stearate + diglyceride (1-16:0, 2-18:1) | system | 3.1.1.-, 3.1.1.3 | KQC41069.1 or KQC42058.1 or KQC42546.1 or KQC45605.1 | -
TAG lipase (1-16:0, 2-18:1, 3-18:1), lipid particle | H2O + triglyceride (1-16:0, 2-18:1, 3-18:1) → H+ + oleate + diglyceride (1-16:0, 2-18:1) | system | 3.1.1.-, 3.1.1.3 | KQC41069.1 or KQC42058.1 or KQC42546.1 or KQC45605.1 | -
TAG lipase (1-16:1, 2-18:1, 3-16:0), lipid particle | H2O + triglyceride (1-16:1, 2-18:1, 3-16:0) → H+ + palmitate + diglyceride (1-16:1, 2-18:1) | system | 3.1.1.-, 3.1.1.3 | KQC41069.1 or KQC42058.1 or KQC42546.1 or KQC45605.1 | -
TAG lipase (1-16:1, 2-18:1, 3-16:1), lipid particle | H2O + triglyceride (1-16:1, 2-18:1, 3-16:1) → H+ + palmitoleate + diglyceride (1-16:1, 2-18:1) | system | 3.1.1.-, 3.1.1.3 | KQC41069.1 or KQC42058.1 or KQC42546.1 or KQC45605.1 | -
TAG lipase (1-16:1, 2-18:1, 3-18:0), lipid particle | H2O + triglyceride (1-16:1, 2-18:1, 3-18:0) → H+ + stearate + diglyceride (1-16:1, 2-18:1) | system | 3.1.1.-, 3.1.1.3 | KQC41069.1 or KQC42058.1 or KQC42546.1 or KQC45605.1 | -
TAG lipase (1-16:1, 2-18:1, 3-18:1), lipid particle | H2O + triglyceride (1-16:1, 2-18:1, 3-18:1) → H+ + oleate + diglyceride (1-16:1, 2-18:1) | system | 3.1.1.-, 3.1.1.3 | KQC41069.1 or KQC42058.1 or KQC42546.1 or KQC45605.1 | -
TAG lipase (1-18:0, 2-18:1, 3-16:0), lipid particle | H2O + triglyceride (1-18:0, 2-18:1, 3-16:0) → H+ + palmitate + diglyceride (1-18:0, 2-18:1) | system | 3.1.1.-, 3.1.1.3 | KQC41069.1 or KQC42058.1 or KQC42546.1 or KQC45605.1 | -
TAG lipase (1-18:0, 2-18:1, 3-16:1), lipid particle | H2O + triglyceride (1-18:0, 2-18:1, 3-16:1) → H+ + palmitoleate + diglyceride (1-18:0, 2-18:1) | system | 3.1.1.-, 3.1.1.3 | KQC41069.1 or KQC42058.1 or KQC42546.1 or KQC45605.1 | -
TAG lipase (1-18:0, 2-18:1, 3-18:0), lipid particle | H2O + triglyceride (1-18:0, 2-18:1, 3-18:0) → H+ + stearate + diglyceride (1-18:0, 2-18:1) | system | 3.1.1.-, 3.1.1.3 | KQC41069.1 or KQC42058.1 or KQC42546.1 or KQC45605.1 | -
TAG lipase (1-18:0, 2-18:1, 3-18:1), lipid particle | H2O + triglyceride (1-18:0, 2-18:1, 3-18:1) → H+ + oleate + diglyceride (1-18:0, 2-18:1) | system | 3.1.1.-, 3.1.1.3 | KQC41069.1 or KQC42058.1 or KQC42546.1 or KQC45605.1 | -
TAG lipase (1-18:1, 2-18:1, 3-16:0), lipid particle | H2O + triglyceride (1-18:1, 2-18:1, 3-16:0) → H+ + palmitate + diglyceride (1-18:1, 2-18:1) | system | 3.1.1.-, 3.1.1.3 | KQC41069.1 or KQC42058.1 or KQC42546.1 or KQC45605.1 | -
TAG lipase (1-18:1, 2-18:1, 3-16:1), lipid particle | H2O + triglyceride (1-18:1, 2-18:1, 3-16:1) → H+ + palmitoleate + diglyceride (1-18:1, 2-18:1) | system | 3.1.1.-, 3.1.1.3 | KQC41069.1 or KQC42058.1 or KQC42546.1 or KQC45605.1 | -
TAG lipase (1-18:1, 2-18:1, 3-18:0), lipid particle | H2O + triglyceride (1-18:1, 2-18:1, 3-18:0) → H+ + stearate + diglyceride (1-18:1, 2-18:1) | system | 3.1.1.-, 3.1.1.3 | KQC41069.1 or KQC42058.1 or KQC42546.1 or KQC45605.1 | -
TAG lipase (1-18:1, 2-18:1, 3-18:1), lipid particle | H2O + triglyceride (1-18:1, 2-18:1, 3-18:1) → H+ + oleate + diglyceride (1-18:1, 2-18:1) | system | 3.1.1.-, 3.1.1.3 | KQC41069.1 or KQC42058.1 or KQC42546.1 or KQC45605.1 | -
raffinose invertase | raffinose → D-fructose + melibiose | system | 5.3.1.16 | KQC43228.1 or KQC43234.1 | -
hexokinase (D-fructose:ATP) | ATP + D-fructose → ADP + D-fructose 6-phosphate + H+ | system | 2.7.1.1 | KQC42513.1 or KQC44095.1 or KQC44107.1 or KQC44498.1 or KQC45299.1 | -